# Biosynthesis of nucleotide sugars - Liquorilactobacillus nagelii
KEGG pathway lng01250
Organism: Liquorilactobacillus nagelii (Prokaryotes > Bacteria > Bacilli > Liquorilactobacillus)
Derived from the reference map by orthology, which does not show that the pathway is active here.
Class: Pathway map

UDP-MurNAc biosynthesis, Fru-6P => UDP-MurNAc (module M00995, complete in this genome)
1) D-Fructose 6-phosphate => D-Glucosamine 6-phosphate. L-Glutamine + D-Fructose 6-phosphate <=> L-Glutamate + D-Glucosamine 6-phosphate (R00768, EC 2.6.1.16). Catalysed by glutamine---fructose-6-phosphate transaminase (isomerizing): BSQ50_05705.
2) D-Glucosamine 6-phosphate => alpha-D-Glucosamine 1-phosphate. alpha-D-Glucosamine 1-phosphate <=> D-Glucosamine 6-phosphate (R02060, EC 5.4.2.10). Catalysed by phosphoglucosamine mutase: BSQ50_07845.
3) alpha-D-Glucosamine 1-phosphate => N-Acetyl-alpha-D-glucosamine 1-phosphate. Acetyl-CoA + alpha-D-Glucosamine 1-phosphate <=> CoA + N-Acetyl-alpha-D-glucosamine 1-phosphate (R05332, EC 2.3.1.157). Catalysed by bifunctional UDP-N-acetylglucosamine pyrophosphorylase / glucosamine-1-phosphate N-acetyltransferase: BSQ50_01795.
4) N-Acetyl-alpha-D-glucosamine 1-phosphate => UDP-N-acetyl-alpha-D-glucosamine. UTP + N-Acetyl-alpha-D-glucosamine 1-phosphate <=> Diphosphate + UDP-N-acetyl-alpha-D-glucosamine (R00416, EC 2.7.7.23). Catalysed by bifunctional UDP-N-acetylglucosamine pyrophosphorylase / glucosamine-1-phosphate N-acetyltransferase: BSQ50_01795.
5) UDP-N-acetyl-alpha-D-glucosamine => UDP-N-acetyl-3-(1-carboxyvinyl)-D-glucosamine. Phosphoenolpyruvate + UDP-N-acetyl-alpha-D-glucosamine <=> UDP-N-acetyl-3-(1-carboxyvinyl)-D-glucosamine + Orthophosphate (R00660, EC 2.5.1.7). Catalysed by UDP-N-acetylglucosamine 1-carboxyvinyltransferase: BSQ50_01875, BSQ50_03880.
6) UDP-N-acetyl-3-(1-carboxyvinyl)-D-glucosamine => UDP-N-acetylmuramate. UDP-N-acetylmuramate + NAD+ <=> UDP-N-acetyl-3-(1-carboxyvinyl)-D-glucosamine + NADH + H+ (R03191, EC 1.3.1.98). Catalysed by UDP-N-acetylmuramate dehydrogenase: BSQ50_07870. Alternatively: UDP-N-acetylmuramate + NADP+ <=> UDP-N-acetyl-3-(1-carboxyvinyl)-D-glucosamine + NADPH + H+ (R03192, EC 1.3.1.98). Catalysed by UDP-N-acetylmuramate dehydrogenase: BSQ50_07870.

dTDP-L-Rha biosynthesis, Glc-1P => dTDP-L-Rha (module M00793, complete in this genome)
1) D-Glucose 1-phosphate => dTDP-glucose. dTTP + D-Glucose 1-phosphate <=> Diphosphate + dTDP-glucose (R02328, EC 2.7.7.24). Catalysed by glucose-1-phosphate thymidylyltransferase: BSQ50_00360, BSQ50_04760.
2) dTDP-glucose => dTDP-4-oxo-6-deoxy-D-glucose. dTDP-glucose <=> dTDP-4-oxo-6-deoxy-D-glucose + H2O (R06513, EC 4.2.1.46). Catalysed by dTDP-glucose 4,6-dehydratase: BSQ50_00370, BSQ50_04750, BSQ50_04770.
3) dTDP-4-oxo-6-deoxy-D-glucose <=> dTDP-4-dehydro-beta-L-rhamnose (R06514, EC 5.1.3.13). Catalysed by dTDP-4-dehydrorhamnose 3,5-epimerase: BSQ50_00365, BSQ50_04765.
4) dTDP-4-dehydro-beta-L-rhamnose => dTDP-L-rhamnose. dTDP-L-rhamnose + NADP+ <=> dTDP-4-dehydro-beta-L-rhamnose + NADPH + H+ (R02777, EC 1.1.1.133). Catalysed by dTDP-4-dehydrorhamnose reductase: BSQ50_00375, BSQ50_04775.

UDP-Glc biosynthesis, Glc => UDP-Glc (module M00549, complete in this genome)
1) alpha-D-Glucose => alpha-D-Glucose 6-phosphate. ATP + alpha-D-Glucose <=> ADP + alpha-D-Glucose 6-phosphate (R01786, EC 2.7.1.2). Catalysed by glucokinase: BSQ50_07330.
2) alpha-D-Glucose 6-phosphate => D-Glucose 1-phosphate. D-Glucose 1-phosphate <=> alpha-D-Glucose 6-phosphate (R00959, EC 5.4.2.2). Catalysed by phosphoglucomutase: BSQ50_02555.
3) D-Glucose 1-phosphate => UDP-glucose. UTP + D-Glucose 1-phosphate <=> Diphosphate + UDP-glucose (R00289, EC 2.7.7.9). Catalysed by UTP--glucose-1-phosphate uridylyltransferase: BSQ50_08075.

UDP-Gal biosynthesis, Gal => UDP-Gal (module M00554, complete in this genome)
1) alpha-D-Galactose => alpha-D-Galactose 1-phosphate. ATP + alpha-D-Galactose <=> ADP + alpha-D-Galactose 1-phosphate (R01092, EC 2.7.1.6). Catalysed by galactokinase: BSQ50_09260.
2) alpha-D-Galactose 1-phosphate => UDP-alpha-D-galactose. UDP-glucose + alpha-D-Galactose 1-phosphate <=> D-Glucose 1-phosphate + UDP-alpha-D-galactose (R00955, EC 2.7.7.12). Catalysed by UDPglucose--hexose-1-phosphate uridylyltransferase: BSQ50_09255.

UDP-Galf biosynthesis, UDP-Glc => UDP-Galf (module M01004, complete in this genome)
1) UDP-glucose <=> UDP-alpha-D-galactose (R00291, EC 5.1.3.2). Catalysed by UDP-glucose 4-epimerase: BSQ50_09245.
2) UDP-alpha-D-galactose <=> UDP-alpha-D-galactofuranose (R00505, EC 5.4.99.9). Catalysed by UDP-galactopyranose mutase: BSQ50_00355.

CMP-KDO biosynthesis, ribulose-5P => CMP-KDO (module M00063, partly present)
1) D-Ribulose 5-phosphate => D-Arabinose 5-phosphate. D-Arabinose 5-phosphate <=> D-Ribulose 5-phosphate (R01530, EC 5.3.1.13). Catalysed by arabinose-5-phosphate isomerase: BSQ50_04380.
2) D-Arabinose 5-phosphate => 3-Deoxy-D-manno-octulosonate 8-phosphate. 3-Deoxy-D-manno-octulosonate 8-phosphate + Orthophosphate <=> Phosphoenolpyruvate + D-Arabinose 5-phosphate + H2O (R03254, EC 2.5.1.55). Catalysed by 2-dehydro-3-deoxyphosphooctonate aldolase (KDO 8-P synthase): BSQ50_04375.
3) 3-Deoxy-D-manno-octulosonate 8-phosphate => 3-Deoxy-D-manno-octulosonate. Reaction R03350. No gene is listed for this step.
4) 3-Deoxy-D-manno-octulosonate => CMP-3-deoxy-D-manno-octulosonate. Reaction R03351. No gene is listed for this step.

Further reactions
* D-Fructose 6-phosphate <=> D-Mannose 6-phosphate. D-Mannose 6-phosphate <=> D-Fructose 6-phosphate (R00772, EC 5.3.1.8). Catalysed by mannose-6-phosphate isomerase: BSQ50_02345, BSQ50_04910, BSQ50_08145.
* UDP-glucose => UDP-glucuronate. UDP-glucose + H2O + 2 NAD+ <=> UDP-glucuronate + 2 NADH + 2 H+ (R00286, EC 1.1.1.22). Catalysed by UDPglucose 6-dehydrogenase: BSQ50_00350.
* UDP-N-acetyl-alpha-D-glucosamine <=> UDP-N-acetyl-D-mannosamine (R00420, EC 5.1.3.14). Catalysed by UDP-N-acetylglucosamine 2-epimerase (non-hydrolysing): BSQ50_01650.
* D-Glucose 1-phosphate => ADP-glucose. ATP + D-Glucose 1-phosphate <=> Diphosphate + ADP-glucose (R00948, EC 2.7.7.27). Catalysed by glucose-1-phosphate adenylyltransferase: BSQ50_01015, BSQ50_01020.
* alpha-D-Glucose 6-phosphate <=> D-Fructose 6-phosphate (R13199, EC 5.3.1.9). Catalysed by glucose-6-phosphate isomerase: pgi (BSQ50_08580).
* UDP-L-arabinose <=> UDP-L-arabinofuranose (R09009, EC 5.4.99.9). Catalysed by UDP-galactopyranose mutase: BSQ50_00355.
* D-Fructose => D-Fructose 6-phosphate. ATP + D-Fructose <=> ADP + D-Fructose 6-phosphate (R00760, EC 2.7.1.4). Catalysed by fructokinase: BSQ50_02340, BSQ50_03370.

Modules complete in this genome
* UDP-Glc biosynthesis, Glc => UDP-Glc (M00549)
* UDP-Gal biosynthesis, Gal => UDP-Gal (M00554)
* dTDP-L-Rha biosynthesis, Glc-1P => dTDP-L-Rha (M00793)
* UDP-GlcNAc biosynthesis, prokaryotes, Fru-6P => UDP-GlcNAc (M00909)
* UDP-MurNAc biosynthesis, Fru-6P => UDP-MurNAc (M00995)
* UDP-Galf biosynthesis, UDP-Glc => UDP-Galf (M01004)
